Vitamin B6 metabolism in Escherichia coli P0299438 11
Subsystem of AGORA2 Escherichia coli P0299438 11, a genome-scale metabolic model of Escherichia coli P0299438 11, version 2.01. It holds 13 reactions and 12 genes.

reaction | equation | compartment | EC | gene rule | PMID
E4PD: Erythrose 4-phosphate dehydrogenase | D-Erythrose 4-phosphate + H2O + NAD+ <=> 4-Phospho-D-erythronate + 2 H+ + NADH | cytosol | 1.2.1.72 | 1116046.3.1514.peg | -
PERD: Erythronate 4-phosphate (4per) dehydrogenase | 4-Phospho-D-erythronate + NAD+ <=> H+ + NADH + 2-Oxo-3-hydroxy-4-phosphobutanoate | cytosol | 1.1.1.290 | 1116046.3.2505_3.peg | -
OHPBAT: O-Phospho-4-hydroxy-L-threonine:2-oxoglutarate aminotransferase | L-glutamate + 2-Oxo-3-hydroxy-4-phosphobutanoate <=> 2-Oxoglutarate + O-Phospho-4-hydroxy-L-threonine | cytosol | 2.6.1.52 | 1116046.3.985.peg | -
4HTHRS: 4-Hydroxy-L-threonine synthase | H2O + O-Phospho-4-hydroxy-L-threonine => 4-Hydroxy-L-threonine + phosphate | cytosol | 4.2.3.1 | ECP029943811_RS24930 | -
PHTHRDH: NAD-dependent threonine 4-phosphate dehydrogenase | NAD+ + O-Phospho-4-hydroxy-L-threonine <=> 2-Amino-3-oxo-4-phosphonooxybutyrate + H+ + NADH | cytosol | 1.1.1.262 | 1116046.3.49_6.peg | -
AMOPBHL: 4-hydroxythreonine-4-phosphate dehydrogenase | 2-Amino-3-oxo-4-phosphonooxybutyrate + H+ => 3-Amino-2-oxopropyl phosphate + CO2 | cytosol | 1.1.1.262 | - | -
PDX5PSYN: pyridoxine 5-phosphate synthase | 3-Amino-2-oxopropyl phosphate + 1-deoxy-D-xylulose 5-phosphate => 2 H2O + H+ + Pyridoxine 5-phosphate + phosphate | cytosol | 2.6.99.2 | 1116046.3.2774.peg | -
PDX5PO: Pyridoxine 5-Phosphate Oxidase | O2 + Pyridoxine 5-phosphate => Hydrogen peroxide + Pyridoxal 5-phosphate | cytosol | 1.4.3.5 | 1116046.3.1729.peg | -
PDX5PO2: pyridoxine 5-phosphate oxidase (anaerboic | NAD+ + Pyridoxine 5-phosphate => H+ + NADH + Pyridoxal 5-phosphate | cytosol | 1.4.3.5 | - | -
PYDAMK: Pyridoxamine Kinase | ATP + Pyridoxamine => ADP + H+ + Pyridoxamine 5-phosphate | cytosol | 2.7.1.35 | ECP029943811_RS13520 or ECP029943811_RS08910 | -
PYAM5POr: Pyridoxamine 5-Phosphate Oxidase | H2O + O2 + Pyridoxamine 5-phosphate => Hydrogen peroxide + Ammonium + Pyridoxal 5-phosphate | cytosol | 1.4.3.5 | ECP029943811_RS08920 | -
PYDXK: Pyridoxal Kinase | ATP + Pyridoxal => ADP + H+ + Pyridoxal 5-phosphate | cytosol | 2.7.1.35 | 1116046.3.1727_11.peg or 1116046.3.2626_11.peg | -
PYDXNK: Pyridoxine Kinase | ATP + Pyridoxine => ADP + H+ + Pyridoxine 5-phosphate | cytosol | 2.7.1.35 | ECP029943811_RS13520 or ECP029943811_RS08910 | -